MetaCyc:selenate reduction in an organism or community that the file does not name
Subsystem of Model Exported from COBRA Toolbox (emilpaulitz/PCM), a genome-scale metabolic model of an organism or community that the file does not name. It holds 3 reactions and 3 genes.

1. ATP:selenate adenylyltransferase (R04929_EXP_1)
   Adenosine 5-triphosphate + H+, proton + Selenate -> Diphosphate, Pyrophosphate + Adenylyl selenate  (chloroplast)
   Genes: ATKyr_1_3G32100
   Note: Imported from aragem model, gpr from Uniprot

2. ATP:selenate adenylyltransferase (R04929_EXP_2)
   Adenosine 5-triphosphate + H+, proton + Selenate -> Diphosphate, Pyrophosphate + Adenylyl selenate  (chloroplast)
   Genes: ATKyr_1_4G21940
   Note: Imported from aragem model, gpr from Uniprot

3. ATP:selenate adenylyltransferase (R04929_EXP_3)
   Adenosine 5-triphosphate + H+, proton + Selenate -> Diphosphate, Pyrophosphate + Adenylyl selenate  (chloroplast)
   Genes: ATKyr_1_5G43000
   Note: Imported from aragem model, gpr from Uniprot

Genes: ATKyr_1_3G32100, ATKyr_1_4G21940, ATKyr_1_5G43000